Lactobacillus aquaticus DSM 21051 (Tjmoutinho/Lactobacillus): Streptomycin biosynthesis
Organism: Liquorilactobacillus aquaticus DSM 21051
8 reactions and 8 genes.
The model file names no subsystems; reactions are grouped by the subsystem or pathway that their identifiers have in BiGG, VMH, KEGG or MetaCyc, so a group may be only a fragment of its pathway.

1. dTTP:alpha-D-glucose-1-phosphate thymidylyltransferase (rxn01675_c), EC 2.7.7.24
   Glucose-1-phosphate + TTP <=> PPi + dTDPglucose  (cytosol)
   Genes: 1423725_._3_._peg_._437

2. dTDPglucose 4,6-hydro-lyase (rxn01997_c), EC 4.2.1.46
   dTDPglucose => H2O + dTDP-4-oxo-6-deoxy-D-glucose  (cytosol)
   Genes: 1423725_._3_._peg_._434

3. dTDP-4-dehydro-6-deoxy-D-glucose 3,5-epimerase (rxn02000_c), EC 5.1.3.13
   dTDP-4-oxo-6-deoxy-D-glucose <=> dTDP-4-oxo-L-rhamnose  (cytosol)
   Genes: 1423725_._3_._peg_._435

4. dTDP-6-deoxy-L-mannose:NADP+ 4-oxidoreductase (rxn02003_c), EC 1.1.1.133
   NADP + dTDP-rhamnose <=> NADPH + H+ + dTDP-4-oxo-L-rhamnose  (cytosol)
   Genes: 1423725_._3_._peg_._433 or 1423725_._3_._peg_._433

5. 1D-myo-Inositol 3-phosphate phosphohydrolase (rxn00883_c), EC 3.1.3.25
   H2O + Inositol 3-phosphate => Phosphate + L-Inositol  (cytosol)
   Genes: 1423725_._3_._peg_._830

6. myo-Inositol:NAD+ 2-oxidoreductase (rxn00879_c), EC 1.1.1.18
   NAD + L-Inositol <=> NADH + H+ + 2-Inosose  (cytosol)
   Genes: 1423725_._3_._peg_._1520

7. ATP:streptomycin 6-phosphotransferase (rxn01593_c), EC 2.7.1.72
   ATP + Streptomycin <=> ADP + Streptomycin 6-phosphate  (cytosol)
   Genes: 1423725_._3_._peg_._1219

8. ATP:D-glucose 6-phosphotransferase (rxn00216_c), EC 2.7.1.1, 2.7.1.2
   ATP + D-Glucose <=> ADP + H+ + D-glucose-6-phosphate  (cytosol)
   Genes: 1423725_._3_._peg_._911

Genes: 1423725_._3_._peg_._435, 1423725_._3_._peg_._434, 1423725_._3_._peg_._1520, 1423725_._3_._peg_._437, 1423725_._3_._peg_._830, 1423725_._3_._peg_._1219, 1423725_._3_._peg_._911, 1423725_._3_._peg_._433